P3_C2 (Mvgnu/glyclact): Alternate Carbon and Nitrogen source, D Amino acids Metabolism
Organism: an organism or community that the file does not name
7 reactions and 2 genes.
The model file names no subsystems; reactions are grouped by the subsystem or pathway that their identifiers have in BiGG, VMH, KEGG or MetaCyc, so a group may be only a fragment of its pathway.

- D-Arginine + FAD + H2O => 2-Oxoarginine + FADH2 + Ammonium in the cytosol. D Amino acid dehydrogenase  arg D, encoded by JDLLKACB_00788.
- FAD + H2O + D-Ornithine => 5-Amino-2-oxopentanoate + FADH2 + Ammonium in the cytosol. D Amino acid dehydrogenase  orn D, encoded by JDLLKACB_00788.
- FAD + D-Proline => 1-Pyrroline-2-carboxylate + FADH2 in the cytosol. D Amino acid dehydrogenase  pro D, encoded by JDLLKACB_00788.
- 1-Pyrroline-2-carboxylate + 2 H+ + NADPH => NADP+ + L-Proline in the cytosol. Delta1 piperideine 2 carboxylate reductase, encoded by JDLLKACB_02830.
- FAD + H2O + D-Serine => FADH2 + Hydroxypyruvate + Ammonium in the cytosol. D Amino acid dehydrogenase  ser D, encoded by JDLLKACB_00788.
- L-Methionine <=> D-Methionine in the cytosol. Methionine racemase, no gene assigned.
- FAD + H2O + D-Methionine => 2-keto-4-methylthiobutyrate + FADH2 + Ammonium in the cytosol. D Amino acid dehydrogenase  D met, encoded by JDLLKACB_00788.